Benzoate degradation - Listeria monocytogenes SLCC2540 (serotype 3b)
KEGG pathway lmot00362
Organism: Listeria monocytogenes SLCC2540 (serotype 3b) (Prokaryotes > Bacteria > Bacilli > Listeria)
Projected from a reference pathway through KEGG orthologs, so not all of it need apply to this organism.
Class: Metabolism > Xenobiotics biodegradation and metabolism

## Reactions
Catechol => 2-Hydroxymuconate semialdehyde. Catechol + Oxygen <=> 2-Hydroxymuconate semialdehyde (R00816, EC 1.13.11.2). Catalysed by catechol 2,3-dioxygenase: LMOSLCC2540_0654.
2-Hydroxymuconate <=> gamma-Oxalocrotonate (R03966, EC 5.3.2.6). Catalysed by 4-oxalocrotonate tautomerase: LMOSLCC2540_2598.
Acetoacetyl-CoA => Acetyl-CoA. 2 Acetyl-CoA <=> CoA + Acetoacetyl-CoA (R00238, EC 2.3.1.9). Catalysed by acetyl-CoA C-acetyltransferase: LMOSLCC2540_1492.
3-Sulfocatechol => 2-Hydroxymuconate. 3-Sulfocatechol + Oxygen + H2O <=> 2-Hydroxymuconate + Sulfite (R07795, EC 1.13.11.2). Catalysed by catechol 2,3-dioxygenase: LMOSLCC2540_0654.
